One subsystem of Path2Models BMID000000140323, a genome-scale metabolic model of Mycoplasma pulmonis (strain UAB CTIP): 6 reactions and 1 gene.
The model assigns no subsystems; reactions are grouped by the KEGG pathway of their KEGG reaction, so a group may be only a fragment of its pathway. Arrows are two-way because the pipeline did not curate directions.

reaction | equation | compartment | EC | gene rule | PMID
dihydrofolate:NAD+ oxidoreductase | H(+) + NADH(2-) + folate <-> dihydrofolate(2-) + NAD(+) | intracellular | 1.5.1.3 | MYPU_5370 | -
5,6,7,8-tetrahydrofolate:NAD+ oxidoreductase | H(+) + NADH(2-) + dihydrofolate(2-) <-> (6S)-5,6,7,8-tetrahydrofolate + NAD(+) | intracellular | 1.5.1.3 | MYPU_5370 | -
5,6,7,8-tetrahydrofolate:NAD+ oxidoreductase | 2 H(+) + 2 NADH(2-) + folate <-> (6S)-5,6,7,8-tetrahydrofolate + 2 NAD(+) | intracellular | 1.5.1.3 | MYPU_5370 | -
5,6,7,8-tetrahydrofolate:NADP+ oxidoreductase | H(+) + dihydrofolate(2-) + NADPH <-> NADP(+) + (6S)-5,6,7,8-tetrahydrofolate | intracellular | 1.5.1.3 | MYPU_5370 | -
dihydrofolate:NADP+ oxidoreductase | H(+) + NADPH + folate <-> dihydrofolate(2-) + NADP(+) | intracellular | 1.5.1.3 | MYPU_5370 | -
5,6,7,8-tetrahydrofolate:NADP+ oxidoreductase | 2 H(+) + 2 NADPH + folate <-> 2 NADP(+) + (6S)-5,6,7,8-tetrahydrofolate | intracellular | 1.5.1.3 | MYPU_5370 | -

Subsystem: Folate biosynthesis